# 2-Oxocarboxylic acid metabolism - Nostoc cf. commune
KEGG pathway ncf01210
Organism: Nostoc cf. commune (Prokaryotes > Bacteria > Cyanobacteriota > Nostoc)
Derived from the reference map by orthology, which does not show that the pathway is active here.
Only part of this genome's gene assignments is listed here.
Class: Pathway map

Leucine biosynthesis, 2-oxoisovalerate => 2-oxoisocaproate (module M00432, complete in this genome)
1) 3-Methyl-2-oxobutanoic acid + Acetyl-CoA => alpha-Isopropylmalate. alpha-Isopropylmalate + CoA <=> Acetyl-CoA + 3-Methyl-2-oxobutanoic acid + H2O (R01213, EC 2.3.3.13). Catalysed by 2-isopropylmalate synthase: ANSO36C_12160, leuA (ANSO36C_44790), ANSO36C_56100.
2) alpha-Isopropylmalate => (2R,3S)-3-Isopropylmalate. alpha-Isopropylmalate <=> 2-Isopropylmaleate + H2O (R03968, EC 4.2.1.33). Catalysed by 3-isopropylmalate/(R)-2-methylmalate dehydratase large subunit: leuC (ANSO36C_48510); 3-isopropylmalate/(R)-2-methylmalate dehydratase small subunit: leuD (ANSO36C_48520). Then: (2R,3S)-3-Isopropylmalate <=> 2-Isopropylmaleate + H2O (R04001, EC 4.2.1.33). Catalysed by 3-isopropylmalate/(R)-2-methylmalate dehydratase large subunit: leuC; 3-isopropylmalate/(R)-2-methylmalate dehydratase small subunit: leuD.
3) (2R,3S)-3-Isopropylmalate => 4-Methyl-2-oxopentanoate. (2R,3S)-3-Isopropylmalate + NAD+ <=> (2S)-2-Isopropyl-3-oxosuccinate + NADH + H+ (R04426, EC 1.1.1.85). Catalysed by 3-isopropylmalate dehydrogenase: leuB (ANSO36C_53600). Then: 4-Methyl-2-oxopentanoate + CO2 <=> (2S)-2-Isopropyl-3-oxosuccinate (R01652). Non-enzymatic.

Pyruvate oxidation, pyruvate => acetyl-CoA (module M00307, complete in this genome)
1) Pyruvate + Thiamin diphosphate => 2-(alpha-Hydroxyethyl)thiamine diphosphate. Pyruvate + Thiamin diphosphate <=> 2-(alpha-Hydroxyethyl)thiamine diphosphate + CO2 (R00014, EC 1.2.4.1, 2.2.1.6). Catalysed by pyruvate dehydrogenase E1 component subunit alpha: pdhA (ANSO36C_01870); pyruvate dehydrogenase E1 component subunit beta: ANSO36C_23560; acetolactate synthase I/II/III large subunit: ilvB (ANSO36C_05070), ilvG_1 (ANSO36C_21000); acetolactate synthase I/III small subunit: ilvH (ANSO36C_61410).
2) 2-(alpha-Hydroxyethyl)thiamine diphosphate + Enzyme N6-(lipoyl)lysine <=> [Dihydrolipoyllysine-residue acetyltransferase] S-acetyldihydrolipoyllysine + Thiamin diphosphate (R03270, EC 1.2.4.1). Catalysed by pyruvate dehydrogenase E1 component subunit alpha: pdhA; pyruvate dehydrogenase E1 component subunit beta: ANSO36C_23560.
3) [Dihydrolipoyllysine-residue acetyltransferase] S-acetyldihydrolipoyllysine => Acetyl-CoA + Enzyme N6-(dihydrolipoyl)lysine. Reaction R02569.
  Alternative to steps 1-3: Pyruvate => Acetyl-CoA. Pyruvate + CoA + NAD+ <=> Acetyl-CoA + CO2 + NADH + H+ (R00209, EC 1.2.1.104). Catalysed by pyruvate dehydrogenase E1 component subunit alpha: pdhA; pyruvate dehydrogenase E1 component subunit beta: ANSO36C_23560. Alternatively: 2 Reduced ferredoxin + Acetyl-CoA + CO2 + 2 H+ <=> 2 Oxidized ferredoxin + Pyruvate + CoA (R01196, EC 1.2.7.1). Catalysed by pyruvate-ferredoxin/flavodoxin oxidoreductase: nifJ (ANSO36C_19910). Alternatively: Pyruvate + CoA + Oxidized flavodoxin <=> Acetyl-CoA + CO2 + Reduced flavodoxin (R10866, EC 1.2.8.1). Catalysed by pyruvate-ferredoxin/flavodoxin oxidoreductase: nifJ.
4) Enzyme N6-(dihydrolipoyl)lysine => Enzyme N6-(lipoyl)lysine. Reaction R07618.

Valine/isoleucine biosynthesis, pyruvate => valine / 2-oxobutanoate => isoleucine (module M00019, partly present)
1) Pyruvate => (S)-2-Acetolactate. (S)-2-Acetolactate + CO2 <=> 2 Pyruvate (R00226, EC 2.2.1.6). Catalysed by acetolactate synthase I/II/III large subunit: ilvB, ilvG_1; acetolactate synthase I/III small subunit: ilvH.
2) (S)-2-Acetolactate <=> 3-Hydroxy-3-methyl-2-oxobutanoic acid (R05071, EC 1.1.1.86). Catalysed by ketol-acid reductoisomerase: ilvC (ANSO36C_48250).
3) 3-Hydroxy-3-methyl-2-oxobutanoic acid => (R)-2,3-Dihydroxy-3-methylbutanoate. (R)-2,3-Dihydroxy-3-methylbutanoate + NADP+ <=> 3-Hydroxy-3-methyl-2-oxobutanoic acid + NADPH + H+ (R04440, EC 1.1.1.86). Catalysed by ketol-acid reductoisomerase: ilvC.
  Alternative to steps 2-3: (S)-2-Acetolactate => (R)-2,3-Dihydroxy-3-methylbutanoate. (R)-2,3-Dihydroxy-3-methylbutanoate + NADP+ <=> (S)-2-Acetolactate + NADPH + H+ (R04439, EC 1.1.1.86). Catalysed by ketol-acid reductoisomerase: ilvC.
4) (R)-2,3-Dihydroxy-3-methylbutanoate => 3-Methyl-2-oxobutanoic acid. (R)-2,3-Dihydroxy-3-methylbutanoate <=> 3-Methyl-2-oxobutanoic acid + H2O (R04441, EC 4.2.1.9). Catalysed by dihydroxy-acid dehydratase: ilvD_1 (ANSO36C_03380), ilvD_2 (ANSO36C_25360).
5) 3-Methyl-2-oxobutanoic acid <=> L-Valine. Reaction R01214.
6) New starting compound: 2-Oxobutanoate => (S)-2-Aceto-2-hydroxybutanoate. Pyruvate + 2-Oxobutanoate <=> (S)-2-Aceto-2-hydroxybutanoate + CO2 (R08648, EC 2.2.1.6). Catalysed by acetolactate synthase I/II/III large subunit: ilvB, ilvG_1; acetolactate synthase I/III small subunit: ilvH.
7) (S)-2-Aceto-2-hydroxybutanoate <=> (R)-3-Hydroxy-3-methyl-2-oxopentanoate (R05069, EC 1.1.1.86). Catalysed by ketol-acid reductoisomerase: ilvC.
8) (R)-3-Hydroxy-3-methyl-2-oxopentanoate => (R)-2,3-Dihydroxy-3-methylpentanoate. (R)-2,3-Dihydroxy-3-methylpentanoate + NADP+ <=> (R)-3-Hydroxy-3-methyl-2-oxopentanoate + NADPH + H+ (R05068, EC 1.1.1.86). Catalysed by ketol-acid reductoisomerase: ilvC.
9) (R)-2,3-Dihydroxy-3-methylpentanoate => (S)-3-Methyl-2-oxopentanoic acid. (R)-2,3-Dihydroxy-3-methylpentanoate <=> (S)-3-Methyl-2-oxopentanoic acid + H2O (R05070, EC 4.2.1.9). Catalysed by dihydroxy-acid dehydratase: ilvD_1, ilvD_2.
10) (S)-3-Methyl-2-oxopentanoic acid <=> L-Isoleucine. Reaction R02199.

Citrate cycle, first carbon oxidation, oxaloacetate => 2-oxoglutarate (module M00010, partly present)
1) Oxaloacetate + Acetyl-CoA => Citrate. Citrate + CoA <=> Acetyl-CoA + H2O + Oxaloacetate (R00351, EC 2.3.3.5). Catalysed by 2-methylcitrate synthase: ANSO36C_47930.
2) Citrate => Isocitrate. Reaction R01325 then R01900 or R01324.
3) Isocitrate => 2-Oxoglutarate. Isocitrate + NADP+ <=> Oxalosuccinate + NADPH + H+ (R01899, EC 1.1.1.42). Catalysed by isocitrate dehydrogenase: icd (ANSO36C_54770). Then: Oxalosuccinate <=> 2-Oxoglutarate + CO2 (R00268, EC 1.1.1.42). Catalysed by isocitrate dehydrogenase: icd. Alternatively: Isocitrate + NADP+ <=> 2-Oxoglutarate + CO2 + NADPH + H+ (R00267, EC 1.1.1.42). Catalysed by isocitrate dehydrogenase: icd.

Ornithine biosynthesis, glutamate => ornithine (module M00028, partly present)
1) L-Glutamate => N-Acetyl-L-glutamate. Reaction R00259.
2) N-Acetyl-L-glutamate => N-Acetyl-L-glutamate 5-phosphate. ATP + N-Acetyl-L-glutamate <=> ADP + N-Acetyl-L-glutamate 5-phosphate (R02649, EC 2.7.2.8). Catalysed by acetylglutamate kinase: argB (ANSO36C_49630).
3) N-Acetyl-L-glutamate 5-phosphate => N-Acetyl-L-glutamate 5-semialdehyde. N-Acetyl-L-glutamate 5-semialdehyde + Orthophosphate + NADP+ <=> N-Acetyl-L-glutamate 5-phosphate + NADPH + H+ (R03443, EC 1.2.1.38). Catalysed by N-acetyl-gamma-glutamyl-phosphate reductase: argC_1 (ANSO36C_31530), argC_2 (ANSO36C_59140).
4) N-Acetyl-L-glutamate 5-semialdehyde => N-Acetylornithine. N-Acetylornithine + 2-Oxoglutarate <=> N-Acetyl-L-glutamate 5-semialdehyde + L-Glutamate (R02283, EC 2.6.1.11). Catalysed by acetylornithine/N-succinyldiaminopimelate aminotransferase: argD_1 (ANSO36C_06910).
5) N-Acetylornithine => L-Ornithine. Reaction R00669 or R02282.

Isoleucine biosynthesis, pyruvate => 2-oxobutanoate (module M00535, partly present)
1) Pyruvate => (R)-2-Methylmalate. Reaction R07399.
2) (R)-2-Methylmalate => 2-Methylmaleate. (R)-2-Methylmalate <=> 2-Methylmaleate + H2O (R03896, EC 4.2.1.35). Catalysed by 3-isopropylmalate/(R)-2-methylmalate dehydratase large subunit: leuC; 3-isopropylmalate/(R)-2-methylmalate dehydratase small subunit: leuD.
3) 2-Methylmaleate => D-erythro-3-Methylmalate. 2-Methylmaleate + H2O <=> D-erythro-3-Methylmalate (R03898, EC 4.2.1.35). Catalysed by 3-isopropylmalate/(R)-2-methylmalate dehydratase large subunit: leuC; 3-isopropylmalate/(R)-2-methylmalate dehydratase small subunit: leuD.
4) D-erythro-3-Methylmalate => 2-Oxobutanoate. 2-Oxobutanoate + CO2 + NADH + H+ <=> D-erythro-3-Methylmalate + NAD+ (R00994, EC 1.1.1.85). Catalysed by 3-isopropylmalate dehydrogenase: leuB.

Further reactions
  2-Oxoglutarate + Acetyl-CoA => (R)-2-Hydroxybutane-1,2,4-tricarboxylate. Acetyl-CoA + H2O + 2-Oxoglutarate <=> (R)-2-Hydroxybutane-1,2,4-tricarboxylate + CoA (R00271, EC 2.3.3.14). Catalysed by homocitrate synthase: ANSO36C_26370.
  4-Phospho-L-aspartate => L-Aspartate 4-semialdehyde. L-Aspartate 4-semialdehyde + Orthophosphate + NADP+ <=> 4-Phospho-L-aspartate + NADPH + H+ (R02291, EC 1.2.1.11). Catalysed by aspartate-semialdehyde dehydrogenase: asd (ANSO36C_29990).
  Links 2-Oxoglutarate + L-Phenylalanine and L-Glutamate + Phenylpyruvate. L-Phenylalanine + 2-Oxoglutarate <=> Phenylpyruvate + L-Glutamate (R00694, EC 2.6.1.1). Catalysed by aspartate aminotransferase: aspC (ANSO36C_04980).
  Links 2-Oxoglutarate + L-Tyrosine and L-Glutamate + 3-(4-Hydroxyphenyl)pyruvate. L-Tyrosine + 2-Oxoglutarate <=> 3-(4-Hydroxyphenyl)pyruvate + L-Glutamate (R00734, EC 2.6.1.1). Catalysed by aspartate aminotransferase: aspC.
  Oxaloacetate <=> L-Aspartate. L-Aspartate + 2-Oxoglutarate <=> Oxaloacetate + L-Glutamate (R00355, EC 2.6.1.1). Catalysed by aspartate aminotransferase: aspC.
  alpha-Isopropylmalate => (2R,3S)-3-Isopropylmalate. (2R,3S)-3-Isopropylmalate <=> alpha-Isopropylmalate (R10170, EC 4.2.1.33). Catalysed by 3-isopropylmalate/(R)-2-methylmalate dehydratase large subunit: leuC; 3-isopropylmalate/(R)-2-methylmalate dehydratase small subunit: leuD.
  (2R,3S)-3-Isopropylmalate => 4-Methyl-2-oxopentanoate. (2R,3S)-3-Isopropylmalate + NAD+ <=> 4-Methyl-2-oxopentanoate + CO2 + NADH + H+ (R10052, EC 1.1.1.85). Catalysed by 3-isopropylmalate dehydrogenase: leuB.
  L-Alanine <=> Pyruvate. L-Alanine + Glyoxylate <=> Pyruvate + Glycine (R00369, EC 2.6.1.44). Catalysed by alanine-glyoxylate transaminase / serine-glyoxylate transaminase / serine-pyruvate transaminase: ANSO36C_61010.
  2-(2'-Methylthio)ethylmalic acid <=> 3-(2'-Methylthio)ethylmalic acid (R08620, EC 4.2.1.170). Catalysed by 3-isopropylmalate/(R)-2-methylmalate dehydratase large subunit: leuC.
  2-(3'-Methylthio)propylmalic acid <=> 3-(3'-Methylthio)propylmalic acid (R08624, EC 4.2.1.170). Catalysed by 3-isopropylmalate/(R)-2-methylmalate dehydratase large subunit: leuC.
  2-(4'-Methylthio)butylmalic acid <=> 3-(4'-Methylthio)butylmalic acid (R08628, EC 4.2.1.170). Catalysed by 3-isopropylmalate/(R)-2-methylmalate dehydratase large subunit: leuC.
  2-(5'-Methylthio)pentylmalic acid <=> 3-(5'-Methylthio)pentylmalic acid (R08634, EC 4.2.1.170). Catalysed by 3-isopropylmalate/(R)-2-methylmalate dehydratase large subunit: leuC.
  2-(6'-Methylthio)hexylmalic acid <=> 3-(6'-Methylthio)hexylmalic acid (R08641, EC 4.2.1.170). Catalysed by 3-isopropylmalate/(R)-2-methylmalate dehydratase large subunit: leuC.
  2-(7'-Methylthio)heptylmalic acid <=> 3-(7'-Methylthio)heptylmalic acid (R08645, EC 4.2.1.170). Catalysed by 3-isopropylmalate/(R)-2-methylmalate dehydratase large subunit: leuC.

Modules complete in this genome
  Leucine biosynthesis, 2-oxoisovalerate => 2-oxoisocaproate (M00432)
  Pyruvate oxidation, pyruvate => acetyl-CoA (M00307)
